Fatty acid elongation in Lacticaseibacillus rhamnosus
Subsystem of Lactobacillus rhamnosus strain Lrh6 (Tjmoutinho/Lactobacillus), a genome-scale metabolic model of Lacticaseibacillus rhamnosus. It holds 6 reactions and 1 gene.
The model file names no subsystems; reactions are grouped by the subsystem or pathway that their identifiers have in BiGG, VMH, KEGG or MetaCyc, so a group may be only a fragment of its pathway.

1. Hexanoyl-CoA:acetyl-CoA C-acyltransferase (rxn03248_c), EC 2.3.1.16
   Acetyl-CoA + Hexanoyl-CoA <-> CoA + 3-Oxooctanoyl-CoA  (cytosol)
   Genes: 47715_._153_._peg_._2410

2. Octanoyl-CoA:acetyl-CoA C-acyltransferase (rxn02680_c), EC 2.3.1.16
   Acetyl-CoA + Octanoyl-CoA <-> CoA + 3-Oxodecanoyl-CoA  (cytosol)
   Genes: 47715_._153_._peg_._2410

3. myristoyl-CoA:acetylCoA C-myristoyltransferase (rxn02804_c), EC 2.3.1.155, 2.3.1.16
   Acetyl-CoA + Myristoyl-CoA <-> CoA + 3-Oxopalmitoyl-CoA  (cytosol)
   Genes: 47715_._153_._peg_._2410

4. Decanoyl-CoA:acetyl-CoA C-acyltransferase (rxn03243_c), EC 2.3.1.16
   Acetyl-CoA + Decanoyl-CoA <-> CoA + 3-Oxododecanoyl-CoA  (cytosol)
   Genes: 47715_._153_._peg_._2410

5. butanoyl-CoA:acetyl-CoA C-butanoyltransferase (rxn00874_c), EC 2.3.1.16, 2.3.1.9
   Acetyl-CoA + Butyryl-CoA <-> CoA + 3-Oxohexanoyl-CoA  (cytosol)
   Genes: 47715_._153_._peg_._2410 or 47715_._153_._peg_._2410

6. Lauroyl-CoA:acetyl-CoA C-acyltransferase (rxn06510_c), EC 2.3.1.16
   Acetyl-CoA + Lauroyl-CoA <-> CoA + 3-Oxotetradecanoyl-CoA  (cytosol)
   Genes: 47715_._153_._peg_._2410